Cardiolipin Biosynthesis CL(i-13:0/a-25:0/a-13:0/i-19:0) (SMP0056592, PW057510)

Organism: Homo sapiens
Category: Disease

Summary:
Cardiolipin (CL) is an important component of the inner mitochondrial membrane where it constitutes about 20% of the total lipid composition. It is essential for the optimal function of numerous enzymes that are involved in mitochondrial energy metabolism. (Wikipedia) Cardiolipin biosynthesis occurs mainly in the mitochondria, but there also exists an alternative synthesis route for CDP-diacylglycerol that takes place in the endoplasmic reticulum. This second route may supplement this pathway. All membrane-localized enzymes are coloured dark green in the image. First, dihydroxyacetone phosphate (or glycerone phosphate) from glycolysis is used by the cytosolic enzyme glycerol-3-phosphate dehydrogenase [NAD(+)] to synthesize sn-glycerol 3-phosphate. Second, the mitochondrial outer membrane enzyme glycerol-3-phosphate acyltransferase esterifies an acyl-group to the sn-1 position of sn-glycerol 3-phosphate to form 1-acyl-sn-glycerol 3-phosphate (lysophosphatidic acid or LPA). Third, the enzyme 1-acyl-sn-glycerol-3-phosphate acyltransferase converts LPA into phosphatidic acid (PA or 1,2-diacyl-sn-glycerol 3-phosphate) by esterifying an acyl-group to the sn-2 position of the glycerol backbone. PA is then transferred to the inner mitochondrial membrane to continue cardiolipin synthesis. Fourth, magnesium-dependent phosphatidate cytidylyltransferase catalyzes the conversion of PA into CDP-diacylglycerol. Fifth, CDP-diacylglycerol--glycerol-3-phosphate 3-phosphatidyltransferase synthesizes phosphatidylglycerophosphate (PGP). Sixth, phosphatidylglycerophosphatase and protein-tyrosine phosphatase dephosphorylates PGP to form phosphatidylglycerol (PG). Last, cardiolipin synthase catalyzes the synthesis of cardiolipin by transferring a phosphatidyl group from a second CDP-diacylglycerol to PG. It requires a divalent metal cation cofactor. Newly synthesized cardiolipins undergo remodeling, a process carried out by the enzyme tafazzin. A mutated tafazzin gene disrupts this post-synthetic remodeling and causes Barth syndrome (BTHS), an X-linked human disease (PMID: 16973164). BTHS patients seem to lack acyl specificity and consequently, many potential cardiolipin species can exist (PMID: 16226238).

Steps:
1. NADH + Dihydroxyacetone phosphate + Hydrogen Ion => NAD + Glycerol 3-phosphate; enzyme: Glycerol-3-phosphate dehydrogenase [NAD(+)], cytoplasmic (GPD1)
2. Isotridecanoyl-CoA + Glycerol 3-phosphate => Coenzyme A + LPA(i-13:0/0:0); enzyme: Glycerol-3-phosphate acyltransferase 1, mitochondrial (GPAM)
3. LPA(i-13:0/0:0) + Anteisopentacosanoyl-CoA => Coenzyme A + PA(i-13:0/a-25:0); enzyme: 1-acyl-sn-glycerol-3-phosphate acyltransferase epsilon (AGPAT5)
4. Cytidine triphosphate + PA(i-13:0/a-25:0) => CDP-DG(i-13:0/a-25:0) + Pyrophosphate; enzyme: Phosphatidate cytidylyltransferase 2 (CDS2); EC 2.7.7.41
5. CDP-DG(i-13:0/a-25:0) + Glycerol 3-phosphate => Cytidine monophosphate + PGP(i-13:0/a-25:0); enzyme: CDP-diacylglycerol--glycerol-3-phosphate 3-phosphatidyltransferase, mitochondrial (PGS1); EC 2.7.8.5
6. Water + PGP(i-13:0/a-25:0) => PG(i-13:0/a-25:0) + Phosphate; enzyme: Phosphatidylglycerophosphatase and protein-tyrosine phosphatase 1 (PTPMT1)
7. CDP-DG(a-13:0/i-19:0) + PG(i-13:0/a-25:0) => Cytidine monophosphate + CL(i-13:0/a-25:0/a-13:0/i-19:0); enzyme: Cardiolipin synthase (CRLS1)

Linked pathways:
Glycolysis via Dihydroxyacetone phosphate

Proteins:
Phosphatidate cytidylyltransferase 2 (CDS2, O95674); Cardiolipin synthase (CRLS1, Q9UJA2); CDP-diacylglycerol--glycerol-3-phosphate 3-phosphatidyltransferase, mitochondrial (PGS1, Q32NB8); Glycerol-3-phosphate acyltransferase 1, mitochondrial (GPAM, Q9HCL2); Glycerol-3-phosphate dehydrogenase [NAD(+)], cytoplasmic (GPD1, P21695); Phosphatidylglycerophosphatase and protein-tyrosine phosphatase 1 (PTPMT1, Q8WUK0); 1-acyl-sn-glycerol-3-phosphate acyltransferase epsilon (AGPAT5, Q9NUQ2)

Metabolites:
Anteisopentacosanoyl-CoA; CDP-DG(a-13:0/i-19:0); CDP-DG(i-13:0/a-25:0); CL(i-13:0/a-25:0/a-13:0/i-19:0); Coenzyme A; Cytidine monophosphate; Cytidine triphosphate; Dihydroxyacetone phosphate; Glycerol 3-phosphate; Hydrogen Ion; Isotridecanoyl-CoA; LPA(i-13:0/0:0); NAD; NADH; PA(i-13:0/a-25:0); PG(i-13:0/a-25:0); PGP(i-13:0/a-25:0); Phosphate; Pyrophosphate; Water

References:
PMID 16678169, PMID 21173190, PMID 22409430, PMID 18238778, PMID 16460752, PMID 24549054, PMID 7772607, PMID 14702039, PMID 17974005